Metabolic pathways - Alloactinosynnema sp. L-07 (part 3 of 9)
KEGG pathway alo01100
Organism: Alloactinosynnema sp. L-07 (Prokaryotes > Bacteria > Actinomycetota > Alloactinosynnema)
The steps and any description are KEGG's general ones. This genome's genes are matched to them by orthology.

Biotin biosynthesis, pimeloyl-ACP/CoA => biotin (module M00123, complete in this genome):
5) Dethiobiotin <=> Biotin. Dethiobiotin + Sulfur donor + 2 S-Adenosyl-L-methionine + 2 e- + 2 H+ <=> Biotin + 2 L-Methionine + 2 5'-Deoxyadenosine (R01078, EC 2.8.1.6). Catalysed by biotin synthase: CRK58862.

Methionine degradation (module M00035, complete in this genome):
1) L-Methionine <=> S-Adenosyl-L-methionine. Orthophosphate + Diphosphate + S-Adenosyl-L-methionine <=> ATP + L-Methionine + H2O (R00177, EC 2.5.1.6). Catalysed by S-adenosylmethionine synthetase: CRK58055, CRK62144.
2) S-Adenosyl-L-methionine <=> S-Adenosyl-L-homocysteine. S-Adenosyl-L-methionine + DNA cytosine <=> S-Adenosyl-L-homocysteine + 5-Methylcytosine in DNA (R04858, EC 2.1.1.37). Catalysed by DNA (cytosine-5)-methyltransferase 1: CRK55151, CRK57601, CRK59043, CRK61392.
3) S-Adenosyl-L-homocysteine <=> L-Homocysteine. S-Adenosyl-L-homocysteine + H2O <=> Adenosine + L-Homocysteine (R00192, EC 3.13.2.1). Catalysed by adenosylhomocysteinase: CRK59712.
4) L-Serine + L-Homocysteine <=> L-Cystathionine. L-Serine + L-Homocysteine <=> L-Cystathionine + H2O (R01290, EC 4.2.1.22). Catalysed by cystathionine beta-synthase: CRK61565.

Adenine ribonucleotide biosynthesis, IMP => ADP,ATP (module M00049, complete in this genome):
1) IMP <=> N6-(1,2-Dicarboxyethyl)-AMP. GTP + IMP + L-Aspartate <=> GDP + Orthophosphate + N6-(1,2-Dicarboxyethyl)-AMP (R01135, EC 6.3.4.4). Catalysed by adenylosuccinate synthase: CRK60475.
2) N6-(1,2-Dicarboxyethyl)-AMP <=> AMP. N6-(1,2-Dicarboxyethyl)-AMP <=> Fumarate + AMP (R01083, EC 4.3.2.2). Catalysed by adenylosuccinate lyase: CRK60456.
3) AMP <=> ADP. ATP + AMP <=> 2 ADP (R00127, EC 2.7.4.3). Catalysed by adenylate kinase: CRK60008.
4) ADP <=> ATP. ATP + NDP <=> ADP + Nucleoside triphosphate (R00331, EC 2.7.4.6). Catalysed by nucleoside-diphosphate kinase: CRK55471, CRK55472.

Entner-Doudoroff pathway, glucose-6P => glyceraldehyde-3P + pyruvate (module M00008, complete in this genome):
1) beta-D-Glucose 6-phosphate <=> D-Glucono-1,5-lactone 6-phosphate. Reaction R02736 (CRK56330, CRK57374), as in step 1 of module M00004.
2) D-Glucono-1,5-lactone 6-phosphate <=> 6-Phospho-D-gluconate. Reaction R02035 (CRK56328), as in step 2 of module M00004.
3) 6-Phospho-D-gluconate <=> 2-Dehydro-3-deoxy-6-phospho-D-gluconate. 6-Phospho-D-gluconate <=> 2-Dehydro-3-deoxy-6-phospho-D-gluconate + H2O (R02036, EC 4.2.1.12). Catalysed by phosphogluconate dehydratase: CRK57375.
4) 2-Dehydro-3-deoxy-6-phospho-D-gluconate <=> D-Glyceraldehyde 3-phosphate + Pyruvate (R05605, EC 4.1.2.14). Catalysed by 2-dehydro-3-deoxyphosphogluconate aldolase / (4S)-4-hydroxy-2-oxoglutarate aldolase: CRK57376.

Glycine cleavage system (module M00621, complete in this genome):
1) Glycine + Lipoylprotein <=> [Protein]-S8-aminomethyldihydrolipoyllysine + CO2 (R03425, EC 1.4.4.2). Catalysed by glycine cleavage system P protein (glycine dehydrogenase): CRK56178.
2) [Protein]-S8-aminomethyldihydrolipoyllysine + Tetrahydrofolate <=> Dihydrolipoylprotein + 5,10-Methylenetetrahydrofolate + Ammonia (R04125, EC 2.1.2.10). Catalysed by glycine cleavage system T protein (aminomethyltransferase): CRK58318.
3) Dihydrolipoylprotein <=> Lipoylprotein. Dihydrolipoylprotein + NAD+ <=> Lipoylprotein + NADH + H+ (R03815, EC 1.8.1.4). Catalysed by dihydrolipoyl dehydrogenase: CRK55660, CRK58309.
4) From the substrate of step 2: Glycine + Tetrahydrofolate <=> Ammonia + 5,10-Methylenetetrahydrofolate. Glycine + Tetrahydrofolate + NAD+ <=> 5,10-Methylenetetrahydrofolate + Ammonia + CO2 + NADH + H+ (R01221, EC 1.4.1.27). Catalysed by glycine cleavage system P protein (glycine dehydrogenase): CRK56178; dihydrolipoyl dehydrogenase: CRK55660, CRK58309; glycine cleavage system T protein (aminomethyltransferase): CRK58318; glycine cleavage system H protein: CRK58317.

Galactose degradation, Leloir pathway, galactose => alpha-D-glucose-1P (module M00632, complete in this genome):
1) D-Galactose <=> alpha-D-Galactose (R10619, EC 5.1.3.3). Catalysed by aldose 1-epimerase: CRK61340, CRK61869.
2) alpha-D-Galactose <=> alpha-D-Galactose 1-phosphate. ATP + alpha-D-Galactose <=> ADP + alpha-D-Galactose 1-phosphate (R01092, EC 2.7.1.6). Catalysed by galactokinase: CRK55790.
3) alpha-D-Galactose 1-phosphate + UDP-glucose <=> UDP-alpha-D-galactose + D-Glucose 1-phosphate. UDP-glucose + alpha-D-Galactose 1-phosphate <=> D-Glucose 1-phosphate + UDP-alpha-D-galactose (R00955, EC 2.7.7.12). Catalysed by UDPglucose--hexose-1-phosphate uridylyltransferase: CRK61420.
4) UDP-alpha-D-galactose <=> UDP-glucose. UDP-glucose <=> UDP-alpha-D-galactose (R00291, EC 5.1.3.2). Catalysed by UDP-glucose 4-epimerase: CRK55789, CRK60214, CRK60334, CRK60880.

Leucine biosynthesis, 2-oxoisovalerate => 2-oxoisocaproate (module M00432, complete in this genome):
1) 3-Methyl-2-oxobutanoic acid + Acetyl-CoA <=> alpha-Isopropylmalate. alpha-Isopropylmalate + CoA <=> Acetyl-CoA + 3-Methyl-2-oxobutanoic acid + H2O (R01213, EC 2.3.3.13). Catalysed by 2-isopropylmalate synthase: CRK58875, CRK61004.
2) alpha-Isopropylmalate => (2R,3S)-3-Isopropylmalate. alpha-Isopropylmalate <=> 2-Isopropylmaleate + H2O (R03968, EC 4.2.1.33). Catalysed by 3-isopropylmalate/(R)-2-methylmalate dehydratase large subunit: CRK58734; 3-isopropylmalate/(R)-2-methylmalate dehydratase small subunit: CRK58733. Then: (2R,3S)-3-Isopropylmalate <=> 2-Isopropylmaleate + H2O (R04001, EC 4.2.1.33). Catalysed by 3-isopropylmalate/(R)-2-methylmalate dehydratase large subunit: CRK58734; 3-isopropylmalate/(R)-2-methylmalate dehydratase small subunit: CRK58733.
3) (2R,3S)-3-Isopropylmalate <=> 4-Methyl-2-oxopentanoate. (2R,3S)-3-Isopropylmalate + NAD+ <=> (2S)-2-Isopropyl-3-oxosuccinate + NADH + H+ (R04426, EC 1.1.1.85). Catalysed by 3-isopropylmalate dehydrogenase: CRK58879. Then: 4-Methyl-2-oxopentanoate + CO2 <=> (2S)-2-Isopropyl-3-oxosuccinate (R01652). Non-enzymatic.

Fatty acid biosynthesis, initiation (module M00082, complete in this genome):
1) Acetyl-CoA <=> Malonyl-CoA. ATP + Acetyl-CoA + HCO3- <=> ADP + Orthophosphate + Malonyl-CoA (R00742, EC 6.4.1.2). Catalysed by acetyl-CoA carboxylase, biotin carboxylase subunit: CRK55102; acetyl-CoA carboxylase biotin carboxyl carrier protein: CRK59684; acetyl-CoA/propionyl-CoA/long-chain acyl-CoA carboxylase, biotin carboxylase, biotin carboxyl carrier protein: CRK59801; acetyl-CoA/propionyl-CoA carboxylase carboxyl transferase subunit: CRK55634.
2) Malonyl-CoA <=> Malonyl-[acyl-carrier protein]. Malonyl-CoA + Acyl-carrier protein <=> CoA + Malonyl-[acyl-carrier protein] (R01626, EC 2.3.1.39). Catalysed by [acyl-carrier-protein] S-malonyltransferase: CRK55638.
3) From the substrate of step 1: Acetyl-CoA <=> Acetyl-[acyl-carrier protein]. Reaction R01624. No gene is listed for this step.
4) Acetyl-[acyl-carrier protein] + Malonyl-[acyl-carrier protein] <=> Acetoacetyl-[acp]. Acetyl-[acyl-carrier protein] + Malonyl-[acyl-carrier protein] <=> Acetoacetyl-[acp] + CO2 + Acyl-carrier protein (R04355, EC 2.3.1.179). Catalysed by 3-oxoacyl-[acyl-carrier-protein] synthase II: CRK55635, CRK62134.
- Alternative to steps 3-4: Acetyl-CoA + Malonyl-[acyl-carrier protein] <=> Acetoacetyl-[acp]. Acetyl-CoA + Malonyl-[acyl-carrier protein] <=> Acetoacetyl-[acp] + CoA + CO2 (R10707, EC 2.3.1.180). Catalysed by 3-oxoacyl-[acyl-carrier-protein] synthase III: CRK55637, CRK57414, CRK58244, CRK62127.

Glycogen biosynthesis, glucose-1P => glycogen/starch (module M00854, complete in this genome):
1) D-Glucose 1-phosphate <=> UDP-glucose. UTP + D-Glucose 1-phosphate <=> Diphosphate + UDP-glucose (R00289, EC 2.7.7.9). Catalysed by UTP--glucose-1-phosphate uridylyltransferase: CRK61439.
2) UDP-glucose <=> Amylose. UDP-glucose + Amylose <=> UDP + Amylose (R00292, EC 2.4.1.11). Catalysed by glycogen synthase: CRK58937.
3) From the substrate of step 1: D-Glucose 1-phosphate <=> ADP-glucose. ATP + D-Glucose 1-phosphate <=> Diphosphate + ADP-glucose (R00948, EC 2.7.7.27). Catalysed by glucose-1-phosphate adenylyltransferase: CRK61710.
4) ADP-glucose <=> Amylose. Reaction R02421. No gene is listed for this step.
5) Amylose <=> Starch (R02110, EC 2.4.1.18). Catalysed by 1,4-alpha-glucan branching enzyme: CRK57884, CRK58960; 1,4-alpha-glucan branching enzyme: CRK58935.

Lipoic acid biosynthesis, plants and bacteria, octanoyl-ACP => dihydrolipoyl-E2/H (module M00881, complete in this genome):
1) Octanoyl-[acp] <=> [Lipoyl-carrier protein E2]-N6-octanoyl-L-lysine. Octanoyl-[acp] + Lipoyl-carrier protein E2 <=> [Lipoyl-carrier protein E2]-N6-octanoyl-L-lysine + Acyl-carrier protein (R12427, EC 2.3.1.181). Catalysed by lipoyl(octanoyl) transferase: CRK55655.
2) [Lipoyl-carrier protein E2]-N6-octanoyl-L-lysine <=> Enzyme N6-(dihydrolipoyl)lysine. [Lipoyl-carrier protein E2]-N6-octanoyl-L-lysine + [Fe-S] cluster scaffold protein carrying a [4Fe-4S]2+ cluster + 2 S-Adenosyl-L-methionine + 2 Reduced [2Fe-2S] ferredoxin + 8 H+ <=> Enzyme N6-(dihydrolipoyl)lysine + [Fe-S] cluster scaffold protein + 2 Hydrogen sulfide + 4 Fe2+ + 2 L-Methionine + 2 5'-Deoxyadenosine + 2 Oxidized [2Fe-2S] ferredoxin (R12423, EC 2.8.1.8). Catalysed by lipoyl synthase: CRK55648.
3) From the substrate of step 1: Octanoyl-[acp] <=> [Glycine cleavage system H]-N6-octanoyl-L-lysine. Octanoyl-[acp] + Glycine cleavage system H <=> [Glycine cleavage system H]-N6-octanoyl-L-lysine + Acyl-carrier protein (R12428, EC 2.3.1.181). Catalysed by lipoyl(octanoyl) transferase: CRK55655.
4) [Glycine cleavage system H]-N6-octanoyl-L-lysine <=> Dihydrolipoylprotein. [Glycine cleavage system H]-N6-octanoyl-L-lysine + [Fe-S] cluster scaffold protein carrying a [4Fe-4S]2+ cluster + 2 S-Adenosyl-L-methionine + 2 Reduced [2Fe-2S] ferredoxin + 8 H+ <=> Dihydrolipoylprotein + [Fe-S] cluster scaffold protein + 2 Hydrogen sulfide + 4 Fe2+ + 2 L-Methionine + 2 5'-Deoxyadenosine + 2 Oxidized [2Fe-2S] ferredoxin (R12424, EC 2.8.1.8). Catalysed by lipoyl synthase: CRK55648.

Proline metabolism (module M00972, complete in this genome):
1) L-Ornithine <=> L-Glutamate 5-semialdehyde. L-Ornithine + 2-Oxoglutarate <=> L-Glutamate 5-semialdehyde + L-Glutamate (R00667, EC 2.6.1.13). Catalysed by ornithine--oxo-acid transaminase: CRK55910.
2) L-Glutamate 5-semialdehyde <=> (S)-1-Pyrroline-5-carboxylate. L-Glutamate 5-semialdehyde <=> (S)-1-Pyrroline-5-carboxylate + H2O (R03314). Non-enzymatic.
3) (S)-1-Pyrroline-5-carboxylate <=> L-Proline. L-Proline + NAD+ <=> (S)-1-Pyrroline-5-carboxylate + NADH + H+ (R01248, EC 1.5.1.2). Catalysed by pyrroline-5-carboxylate reductase: CRK60218. Alternatively: L-Proline + NADP+ <=> (S)-1-Pyrroline-5-carboxylate + NADPH + H+ (R01251, EC 1.5.1.2). Catalysed by pyrroline-5-carboxylate reductase: CRK60218.
4) L-Proline <=> (S)-1-Pyrroline-5-carboxylate. L-Proline + Quinone <=> (S)-1-Pyrroline-5-carboxylate + Hydroquinone (R01253, EC 1.5.5.2). Catalysed by proline dehydrogenase: CRK60222.

Serine biosynthesis, glycerate-3P => serine (module M00020, complete in this genome):
1) 3-Phospho-D-glycerate <=> 3-Phosphonooxypyruvate. 3-Phospho-D-glycerate + NAD+ <=> 3-Phosphonooxypyruvate + NADH + H+ (R01513, EC 1.1.1.95). Catalysed by D-3-phosphoglycerate dehydrogenase / 2-oxoglutarate reductase: CRK58880.
2) 3-Phosphonooxypyruvate <=> O-Phospho-L-serine. O-Phospho-L-serine + 2-Oxoglutarate <=> 3-Phosphonooxypyruvate + L-Glutamate (R04173, EC 2.6.1.52). Catalysed by phosphoserine aminotransferase: CRK61329.
3) O-Phospho-L-serine <=> L-Serine. O-Phospho-L-serine + H2O <=> L-Serine + Orthophosphate (R00582, EC 3.1.3.3). Catalysed by phosphoserine phosphatase: CRK62164.

C10-C20 isoprenoid biosynthesis, bacteria (module M00364, complete in this genome):
1) Dimethylallyl diphosphate + Isopentenyl diphosphate <=> Geranyl diphosphate. Dimethylallyl diphosphate + Isopentenyl diphosphate <=> Diphosphate + Geranyl diphosphate (R01658, EC 2.5.1.1). Catalysed by geranylgeranyl diphosphate synthase, type I: CRK55729, CRK56065, CRK59484, CRK61655.
2) Geranyl diphosphate + Isopentenyl diphosphate <=> trans,trans-Farnesyl diphosphate. Geranyl diphosphate + Isopentenyl diphosphate <=> Diphosphate + trans,trans-Farnesyl diphosphate (R02003, EC 2.5.1.10). Catalysed by geranylgeranyl diphosphate synthase, type I: CRK55729, CRK56065, CRK59484, CRK61655.
3) trans,trans-Farnesyl diphosphate + Isopentenyl diphosphate <=> Geranylgeranyl diphosphate. trans,trans-Farnesyl diphosphate + Isopentenyl diphosphate <=> Diphosphate + Geranylgeranyl diphosphate (R02061, EC 2.5.1.29). Catalysed by geranylgeranyl diphosphate synthase, type I: CRK55729, CRK56065, CRK59484, CRK61655.

Proline biosynthesis, glutamate => proline (module M00015, complete in this genome):
1) L-Glutamate <=> L-Glutamyl 5-phosphate. ATP + L-Glutamate <=> ADP + L-Glutamyl 5-phosphate (R00239, EC 2.7.2.11). Catalysed by glutamate 5-kinase: CRK55485.
2) L-Glutamyl 5-phosphate <=> L-Glutamate 5-semialdehyde. L-Glutamate 5-semialdehyde + Orthophosphate + NADP+ <=> L-Glutamyl 5-phosphate + NADPH + H+ (R03313, EC 1.2.1.41). Catalysed by glutamate-5-semialdehyde dehydrogenase: CRK62159.
3) L-Glutamate 5-semialdehyde <=> (S)-1-Pyrroline-5-carboxylate. L-Glutamate 5-semialdehyde <=> (S)-1-Pyrroline-5-carboxylate + H2O (R03314). Non-enzymatic.
4) (S)-1-Pyrroline-5-carboxylate <=> L-Proline. Reaction R01251 (CRK60218), as in step 3 of module M00972.

Propanoyl-CoA metabolism, propanoyl-CoA => succinyl-CoA (module M00741, complete in this genome):
1) Propanoyl-CoA <=> (S)-Methylmalonyl-CoA. ATP + Propanoyl-CoA + HCO3- <=> ADP + Orthophosphate + (S)-Methylmalonyl-CoA (R01859, EC 6.4.1.3). Catalysed by propionyl-CoA carboxylase beta subunit: CRK57468; acetyl-CoA/propionyl-CoA/long-chain acyl-CoA carboxylase, biotin carboxylase, biotin carboxyl carrier protein: CRK59801; acetyl-CoA/propionyl-CoA carboxylase carboxyl transferase subunit: CRK55634; propionyl-CoA/long-chain acyl-CoA carboxylase carboxyl transferase subunit: CRK59782; acyl-CoA carboxylase epsilon subunit: CRK59783.
2) (S)-Methylmalonyl-CoA <=> (R)-Methylmalonyl-CoA. (R)-Methylmalonyl-CoA <=> (S)-Methylmalonyl-CoA (R02765, EC 5.1.99.1). Catalysed by methylmalonyl-CoA/ethylmalonyl-CoA epimerase: Methylmalonyl-CoA (CRK58973).
3) (R)-Methylmalonyl-CoA <=> Succinyl-CoA (R00833, EC 5.4.99.2). Catalysed by methylmalonyl-CoA mutase: CRK59810, CRK59811.

Pyruvate oxidation, pyruvate => acetyl-CoA (module M00307, complete in this genome):
1) Pyruvate + Thiamin diphosphate => 2-(alpha-Hydroxyethyl)thiamine diphosphate. Pyruvate + Thiamin diphosphate <=> 2-(alpha-Hydroxyethyl)thiamine diphosphate + CO2 (R00014, EC 1.2.4.1, 2.2.1.6). Catalysed by pyruvate dehydrogenase E1 component: CRK55641; acetolactate synthase I/II/III large subunit: CRK55611, CRK58886; acetolactate synthase I/III small subunit: CRK58885.
2) 2-(alpha-Hydroxyethyl)thiamine diphosphate + Enzyme N6-(lipoyl)lysine <=> [Dihydrolipoyllysine-residue acetyltransferase] S-acetyldihydrolipoyllysine + Thiamin diphosphate (R03270, EC 1.2.4.1). Catalysed by pyruvate dehydrogenase E1 component: CRK55641.
3) [Dihydrolipoyllysine-residue acetyltransferase] S-acetyldihydrolipoyllysine => Acetyl-CoA + Enzyme N6-(dihydrolipoyl)lysine. Acetyl-CoA + Enzyme N6-(dihydrolipoyl)lysine <=> CoA + [Dihydrolipoyllysine-residue acetyltransferase] S-acetyldihydrolipoyllysine (R02569, EC 2.3.1.12). Catalysed by pyruvate dehydrogenase E2 component (dihydrolipoyllysine-residue acetyltransferase): CRK55659.
- Alternative to steps 1-3: Pyruvate <=> Acetyl-CoA. Pyruvate + CoA + NAD+ <=> Acetyl-CoA + CO2 + NADH + H+ (R00209, EC 1.2.1.104). Catalysed by pyruvate dehydrogenase E1 component: CRK55641; dihydrolipoyl dehydrogenase: CRK55660, CRK58309; pyruvate dehydrogenase E2 component (dihydrolipoyllysine-residue acetyltransferase): CRK55659. Alternatively: 2 Reduced ferredoxin + Acetyl-CoA + CO2 + 2 H+ <=> 2 Oxidized ferredoxin + Pyruvate + CoA (R01196, EC 1.2.7.11). Catalysed by 2-oxoglutarate/2-oxoacid ferredoxin oxidoreductase subunit alpha: CRK60108; 2-oxoglutarate/2-oxoacid ferredoxin oxidoreductase subunit beta: CRK60109.
4) Enzyme N6-(dihydrolipoyl)lysine <=> Enzyme N6-(lipoyl)lysine. Reaction R07618 (CRK55660, CRK58309), as in step 6 of module M00009.

Phosphatidylethanolamine (PE) biosynthesis, PA => PS => PE (module M00093, complete in this genome):
1) Phosphatidate <=> CDP-diacylglycerol. CTP + Phosphatidate <=> Diphosphate + CDP-diacylglycerol (R01799, EC 2.7.7.41). Catalysed by phosphatidate cytidylyltransferase: CRK58610.
2) CDP-diacylglycerol <=> Phosphatidylserine. CDP-diacylglycerol + L-Serine <=> CMP + Phosphatidylserine (R01800, EC 2.7.8.8). Catalysed by CDP-diacylglycerol---serine O-phosphatidyltransferase: CRK61254.
3) Phosphatidylserine <=> Phosphatidylethanolamine. Phosphatidylserine <=> Phosphatidylethanolamine + CO2 (R02055, EC 4.1.1.65). Catalysed by phosphatidylserine decarboxylase: CRK61255.

GDP-Man biosynthesis, Fru-6P => GDP-Man (module M01000, complete in this genome):
1) D-Fructose 6-phosphate <=> D-Mannose 6-phosphate. D-Mannose 6-phosphate <=> D-Fructose 6-phosphate (R00772, EC 5.3.1.8). Catalysed by mannose-6-phosphate isomerase: CRK59719; glucose/mannose-6-phosphate isomerase: CRK56709.
2) D-Mannose 6-phosphate <=> D-Mannose 1-phosphate (R01818, EC 5.4.2.8). Catalysed by phosphomannomutase: CRK59722, CRK59817.
3) D-Mannose 1-phosphate <=> GDP-mannose. GTP + D-Mannose 1-phosphate <=> Diphosphate + GDP-mannose (R00885, EC 2.7.7.13). Catalysed by mannose-1-phosphate guanylyltransferase: CRK59736.

Glutathione biosynthesis, glutamate => glutathione (module M00118, complete in this genome):
1) L-Glutamate <=> gamma-L-Glutamyl-L-cysteine. ATP + L-Glutamate + L-Cysteine <=> ADP + Orthophosphate + gamma-L-Glutamyl-L-cysteine (R00894, EC 6.3.2.2). Catalysed by glutamate---cysteine ligase: CRK56187, CRK57355; glutamate---cysteine ligase / carboxylate-amine ligase: CRK56071.
2) gamma-L-Glutamyl-L-cysteine <=> Glutathione. ATP + gamma-L-Glutamyl-L-cysteine + Glycine <=> ADP + Orthophosphate + Glutathione (R00497, EC 6.3.2.3). Catalysed by glutathione synthase: CRK57354.

Reductive citrate cycle (Arnon-Buchanan cycle) (module M00173, partly present):
1) Acetyl-CoA <=> Pyruvate. Reaction R01196 (CRK60108, CRK60109), as in the alternative to steps 1-3 of module M00307.
2) Pyruvate <=> Phosphoenolpyruvate. ATP + Pyruvate + H2O <=> AMP + Phosphoenolpyruvate + Orthophosphate (R00199, EC 2.7.9.2). Catalysed by pyruvate, water dikinase: CRK56542, CRK56585, CRK56586. Alternatively: ATP + Pyruvate + Orthophosphate <=> AMP + Phosphoenolpyruvate + Diphosphate (R00206, EC 2.7.9.1). Catalysed by pyruvate, orthophosphate dikinase: CRK56547, CRK58219.
3) Phosphoenolpyruvate <=> Oxaloacetate. Reaction R00345. No gene is listed for this step.
- Alternative to steps 2-3: Pyruvate <=> Oxaloacetate. ATP + Pyruvate + HCO3- <=> ADP + Orthophosphate + Oxaloacetate (R00344, EC 6.4.1.1). Catalysed by pyruvate carboxylase: CRK58682.
4) Oxaloacetate <=> (S)-Malate. Reaction R00342 (CRK59891), as in step 10 of module M00009.
5) (S)-Malate <=> Fumarate. Reaction R01082 (CRK55806, CRK61612), as in step 9 of module M00009.
6) Fumarate <=> Succinate. Reaction R02164 (CRK55749, CRK59864, CRK55750, CRK59865, CRK59862, CRK59863), as in step 8 of module M00009.
7) Succinate <=> Succinyl-CoA. Reaction R00405 (CRK59907, CRK59908), as in step 7 of module M00009.
8) Succinyl-CoA <=> 2-Oxoglutarate. Reaction R01197 (CRK60108, CRK60109), as in the alternative to steps 4-5 of module M00009.
9) 2-Oxoglutarate <=> Isocitrate. Reaction R00267 (CRK59878), as in step 3 of module M00009.
10) Isocitrate <=> cis-Aconitate. Reaction R01900 (CRK56194), as in step 2 of module M00009.
11) cis-Aconitate <=> Citrate. Reaction R01325 (CRK56194), as in step 2 of module M00009.
12) Citrate <=> (3S)-Citryl-CoA. Reaction R01322. No gene is listed for this step.
13) (3S)-Citryl-CoA <=> Oxaloacetate + Acetyl-CoA. Reaction R00354. No gene is listed for this step.

Tetrahydrofolate biosynthesis, GTP => THF (module M00126, partly present):
1) GTP <=> Formamidopyrimidine nucleoside triphosphate. GTP + H2O <=> Formamidopyrimidine nucleoside triphosphate (R00428, EC 3.5.4.16). Catalysed by GTP cyclohydrolase IA: CRK61133.
2) Formamidopyrimidine nucleoside triphosphate <=> 2,5-Diaminopyrimidine nucleoside triphosphate. Formamidopyrimidine nucleoside triphosphate + H2O <=> 2,5-Diaminopyrimidine nucleoside triphosphate + Formate (R05046, EC 3.5.4.16). Catalysed by GTP cyclohydrolase IA: CRK61133.
3) 2,5-Diaminopyrimidine nucleoside triphosphate <=> 2,5-Diamino-6-(5'-triphosphoryl-3',4'-trihydroxy-2'-oxopentyl)-amino-4-oxopyrimidine (R05048, EC 3.5.4.16). Catalysed by GTP cyclohydrolase IA: CRK61133.
4) 2,5-Diamino-6-(5'-triphosphoryl-3',4'-trihydroxy-2'-oxopentyl)-amino-4-oxopyrimidine <=> 7,8-Dihydroneopterin 3'-triphosphate. 7,8-Dihydroneopterin 3'-triphosphate + H2O <=> 2,5-Diamino-6-(5'-triphosphoryl-3',4'-trihydroxy-2'-oxopentyl)-amino-4-oxopyrimidine (R04639, EC 3.5.4.16). Catalysed by GTP cyclohydrolase IA: CRK61133.
5) 7,8-Dihydroneopterin 3'-triphosphate <=> Dihydroneopterin phosphate. Reaction R04638. No gene is listed for this step.
6) Dihydroneopterin phosphate <=> 7,8-Dihydroneopterin. Reaction R04621. No gene is listed for this step.
- Alternative to steps 5-6: 7,8-Dihydroneopterin 3'-triphosphate <=> 7,8-Dihydroneopterin. 7,8-Dihydroneopterin 3'-triphosphate + 3 H2O <=> 7,8-Dihydroneopterin + 3 Orthophosphate (R04620, EC 3.1.3.1). Catalysed by alkaline phosphatase D: CRK55411, CRK58821.
7) 7,8-Dihydroneopterin <=> 6-(Hydroxymethyl)-7,8-dihydropterin. 7,8-Dihydroneopterin <=> Glycolaldehyde + 6-(Hydroxymethyl)-7,8-dihydropterin (R03504, EC 4.1.2.25). Catalysed by 7,8-dihydroneopterin aldolase/epimerase/oxygenase: CRK61135.
8) 6-(Hydroxymethyl)-7,8-dihydropterin <=> 6-Hydroxymethyl-7,8-dihydropterin diphosphate. ATP + 6-(Hydroxymethyl)-7,8-dihydropterin <=> AMP + 6-Hydroxymethyl-7,8-dihydropterin diphosphate (R03503, EC 2.7.6.3). Catalysed by 2-amino-4-hydroxy-6-hydroxymethyldihydropteridine diphosphokinase: CRK61136.
9) From the product of step 7: 6-(Hydroxymethyl)-7,8-dihydropterin <=> Dihydropteroate. 6-(Hydroxymethyl)-7,8-dihydropterin + 4-Aminobenzoate <=> Dihydropteroate + H2O (R03066, EC 2.5.1.15). Catalysed by dihydropteroate synthase: CRK61134, CRK61688.
10) From the product of step 8: 6-Hydroxymethyl-7,8-dihydropterin diphosphate <=> Dihydropteroate. 6-Hydroxymethyl-7,8-dihydropterin diphosphate + 4-Aminobenzoate <=> Diphosphate + Dihydropteroate (R03067, EC 2.5.1.15). Catalysed by dihydropteroate synthase: CRK61134, CRK61688.
11) Dihydropteroate <=> Dihydrofolate. ATP + Dihydropteroate + L-Glutamate <=> ADP + Orthophosphate + Dihydrofolate (R02237, EC 6.3.2.12, 6.3.2.17). Catalysed by dihydrofolate synthase / folylpolyglutamate synthase: CRK55402.
12) Dihydrofolate <=> Tetrahydrofolate. Reaction R00936 or R00939. No gene is listed for this step.

Cobalamin biosynthesis, aerobic, uroporphyrinogen III => precorrin 2 => cobyrinate a,c-diamide (module M00925, partly present):
1) Uroporphyrinogen III <=> Precorrin 2. Reaction R03194 (CRK58559, CRK60199), as in step 6 of module M00846.
2) Precorrin 2 <=> Precorrin 3A. S-Adenosyl-L-methionine + Precorrin 2 <=> S-Adenosyl-L-homocysteine + Precorrin 3A + H+ (R03948, EC 2.1.1.130). Catalysed by precorrin-2 C20-methyltransferase / precorrin-3B C17-methyltransferase: CRK57396.
3) Precorrin 3A <=> Precorrin 3B. Precorrin 3A + Oxygen + NADH + H+ <=> Precorrin 3B + NAD+ + H2O (R05217, EC 1.14.13.83). Catalysed by precorrin-3B synthase: CRK57394.
4) Precorrin 3B <=> Precorrin 4. S-Adenosyl-L-methionine + Precorrin 3B <=> S-Adenosyl-L-homocysteine + Precorrin 4 (R05180, EC 2.1.1.131). Catalysed by precorrin-2 C20-methyltransferase / precorrin-3B C17-methyltransferase: CRK57396.
5) Precorrin 4 <=> Precorrin 5. S-Adenosyl-L-methionine + Precorrin 4 <=> S-Adenosyl-L-homocysteine + Precorrin 5 (R05181, EC 2.1.1.133). Catalysed by precorrin-4/cobalt-precorrin-4 C11-methyltransferase: CRK57402, CRK58571.
6) Precorrin 5 <=> Precorrin 6X. Reaction R05219. No gene is listed for this step.
7) Precorrin 6X <=> Precorrin 6Y. Precorrin 6Y + NADP+ <=> Precorrin 6X + NADPH + H+ (R05150, EC 1.3.1.54). Catalysed by precorrin-6A/cobalt-precorrin-6A reductase: CRK57400.
8) Precorrin 6Y <=> Precorrin 8X. 2 S-Adenosyl-L-methionine + Precorrin 6Y <=> 2 S-Adenosyl-L-homocysteine + Precorrin 8X + CO2 (R05149, EC 2.1.1.132). Catalysed by precorrin-6B C5,15-methyltransferase / cobalt-precorrin-6B C5,C15-methyltransferase: CRK57403, CRK58569.
9) Precorrin 8X <=> Hydrogenobyrinate (R05177, EC 5.4.99.61). Catalysed by precorrin-8X/cobalt-precorrin-8 methylmutase: CRK57395.
10) Hydrogenobyrinate <=> Hydrogenobyrinate a,c diamide. Hydrogenobyrinate + 2 L-Glutamine + 2 ATP + 2 H2O <=> Hydrogenobyrinate a,c diamide + 2 Orthophosphate + 2 L-Glutamate + 2 ADP (R05224, EC 6.3.5.9). Catalysed by cobyrinic acid a,c-diamide synthase: CRK57406.
11) Hydrogenobyrinate a,c diamide <=> Cob(II)yrinate a,c diamide. Hydrogenobyrinate a,c diamide + Cobalt ion + ATP + H2O <=> Cob(II)yrinate a,c diamide + Orthophosphate + ADP + H+ (R05227, EC 6.6.1.2). Catalysed by cobaltochelatase CobN: CRK57393.

Riboflavin biosynthesis, plants and bacteria, GTP => riboflavin/FMN/FAD (module M00125, partly present):
1) GTP <=> 2,5-Diamino-6-(5-phospho-D-ribosylamino)pyrimidin-4(3H)-one. GTP + 4 H2O <=> Formate + 2,5-Diamino-6-(5-phospho-D-ribosylamino)pyrimidin-4(3H)-one + 2 Orthophosphate (R00425, EC 3.5.4.25). Catalysed by GTP cyclohydrolase II: CRK55064; 3,4-dihydroxy 2-butanone 4-phosphate synthase / GTP cyclohydrolase II: CRK55064, CRK56304.
2) 2,5-Diamino-6-(5-phospho-D-ribosylamino)pyrimidin-4(3H)-one <=> 5-Amino-6-(5'-phosphoribosylamino)uracil. 2,5-Diamino-6-(5-phospho-D-ribosylamino)pyrimidin-4(3H)-one + H2O <=> 5-Amino-6-(5'-phosphoribosylamino)uracil + Ammonia (R03459, EC 3.5.4.26). Catalysed by diaminohydroxyphosphoribosylaminopyrimidine deaminase / 5-amino-6-(5-phosphoribosylamino)uracil reductase: CRK56302.
3) 5-Amino-6-(5'-phosphoribosylamino)uracil <=> 5-Amino-6-(5'-phospho-D-ribitylamino)uracil. 5-Amino-6-(5'-phospho-D-ribitylamino)uracil + NADP+ <=> 5-Amino-6-(5'-phosphoribosylamino)uracil + NADPH + H+ (R03458, EC 1.1.1.193). Catalysed by diaminohydroxyphosphoribosylaminopyrimidine deaminase / 5-amino-6-(5-phosphoribosylamino)uracil reductase: CRK56302.
4) 5-Amino-6-(5'-phospho-D-ribitylamino)uracil <=> 5-Amino-6-(1-D-ribitylamino)uracil. 5-Amino-6-(5'-phospho-D-ribitylamino)uracil + H2O <=> 5-Amino-6-(1-D-ribitylamino)uracil + Orthophosphate (R07280, EC 3.1.3.104). Catalysed by FMN hydrolase / 5-amino-6-(5-phospho-D-ribitylamino)uracil phosphatase: CRK59962.
5) New starting compound: D-Ribulose 5-phosphate <=> L-3,4-Dihydroxybutan-2-one 4-phosphate. D-Ribulose 5-phosphate <=> L-3,4-Dihydroxybutan-2-one 4-phosphate + Formate (R07281, EC 4.1.99.12). Catalysed by 3,4-dihydroxy 2-butanone 4-phosphate synthase / GTP cyclohydrolase II: CRK55064, CRK56304.
6) 5-Amino-6-(1-D-ribitylamino)uracil + L-3,4-Dihydroxybutan-2-one 4-phosphate <=> 6,7-Dimethyl-8-(D-ribityl)lumazine. 5-Amino-6-(1-D-ribitylamino)uracil + L-3,4-Dihydroxybutan-2-one 4-phosphate <=> 6,7-Dimethyl-8-(D-ribityl)lumazine + 2 H2O + Orthophosphate (R04457, EC 2.5.1.78). Catalysed by 6,7-dimethyl-8-ribityllumazine synthase: CRK56305.
7) 6,7-Dimethyl-8-(D-ribityl)lumazine <=> Riboflavin. 2 6,7-Dimethyl-8-(D-ribityl)lumazine <=> Riboflavin + 5-Amino-6-(1-D-ribitylamino)uracil (R00066, EC 2.5.1.9). Catalysed by riboflavin synthase: CRK56303.
8) Riboflavin <=> FMN. ATP + Riboflavin <=> ADP + FMN (R00549, EC 2.7.1.26). Catalysed by riboflavin kinase / FMN adenylyltransferase: CRK58522.
9) FMN <=> FAD. ATP + FMN <=> Diphosphate + FAD (R00161, EC 2.7.7.2). Catalysed by riboflavin kinase / FMN adenylyltransferase: CRK58522.

Heme biosynthesis, plants and bacteria, glutamate => heme (module M00121, partly present):
1) L-Glutamate <=> L-Glutamyl-tRNA(Glu). tRNA(Glu) + L-Glutamate + ATP <=> L-Glutamyl-tRNA(Glu) + Diphosphate + AMP (R05578, EC 6.1.1.17). Catalysed by glutamyl-tRNA synthetase: CRK58870.
2) L-Glutamyl-tRNA(Glu) <=> (S)-4-Amino-5-oxopentanoate. Reaction R04109 (CRK60201), as in step 1 of module M00926.
3) (S)-4-Amino-5-oxopentanoate <=> 5-Aminolevulinate. Reaction R02272 (CRK55114, CRK60191), as in step 2 of module M00926.
4) 5-Aminolevulinate <=> Porphobilinogen. Reaction R00036 (CRK60198), as in step 3 of module M00926.
5) Porphobilinogen <=> Hydroxymethylbilane. Reaction R00084 (CRK60200), as in step 4 of module M00926.
6) Hydroxymethylbilane <=> Uroporphyrinogen III. Reaction R03165 (CRK61779, CRK60199), as in step 5 of module M00926.
7) Uroporphyrinogen III <=> Coproporphyrinogen III. Reaction R03197 (CRK55875), as in step 6 of module M00926.
8) Coproporphyrinogen III <=> Protoporphyrinogen IX. Reaction R03220 or R06895. No gene is listed for this step.
9) Protoporphyrinogen IX <=> Protoporphyrin. Protoporphyrinogen IX + 3 Oxygen <=> Protoporphyrin + 3 Hydrogen peroxide (R03222, EC 1.3.3.4). Catalysed by protoporphyrinogen/coproporphyrinogen III oxidase: CRK55876, CRK59489.
10) Protoporphyrin <=> Heme. Protoporphyrin + Fe2+ <=> Heme + 2 H+ (R00310, EC 4.98.1.1). Catalysed by protoporphyrin/coproporphyrin ferrochelatase: CRK56221.

Phenylacetate degradation, phenylaxetate => acetyl-CoA/succinyl-CoA (module M00878, partly present):
1) Phenylacetic acid <=> Phenylacetyl-CoA. ATP + Phenylacetic acid + CoA <=> AMP + Diphosphate + Phenylacetyl-CoA (R02539, EC 6.2.1.30). Catalysed by phenylacetate-CoA ligase: CRK61946.
2) Phenylacetyl-CoA <=> 2-(1,2-Epoxy-1,2-dihydrophenyl)acetyl-CoA. Phenylacetyl-CoA + Oxygen + NADPH + H+ <=> 2-(1,2-Epoxy-1,2-dihydrophenyl)acetyl-CoA + H2O + NADP+ (R09838, EC 1.14.13.149). Catalysed by ring-1,2-phenylacetyl-CoA epoxidase subunit PaaA: CRK60149; ring-1,2-phenylacetyl-CoA epoxidase subunit PaaB: CRK60148; ring-1,2-phenylacetyl-CoA epoxidase subunit PaaC: CRK60147; ring-1,2-phenylacetyl-CoA epoxidase subunit PaaD: CRK60146; ring-1,2-phenylacetyl-CoA epoxidase subunit PaaE: CRK60145.
3) 2-(1,2-Epoxy-1,2-dihydrophenyl)acetyl-CoA <=> 2-Oxepin-2(3H)-ylideneacetyl-CoA (R09837, EC 5.3.3.18). Catalysed by 2-(1,2-epoxy-1,2-dihydrophenyl)acetyl-CoA isomerase: CRK61705.
